One subsystem of SRR9274983.asm1 (Gibbons-Lab/2021_microbiome_course_data), a genome-scale metabolic model of an organism or community that the file does not name: 78 reactions and 1 gene.
The model file names no subsystems; reactions are grouped by the subsystem or pathway that their identifiers have in BiGG, VMH, KEGG or MetaCyc, so a group may be only a fragment of its pathway.

reaction | equation | compartment | EC | gene rule | PMID
4-aminobutyrate transport via diffusion (extracellular to periplasm) | 4-Aminobutanoate [extracellular space] <-> 4-Aminobutanoate [periplasm] | several | - | - | -
N-Acetyl-D-glucosamine transport via diffusion (extracellular to periplasm) | N-Acetyl-D-glucosamine [extracellular space] <-> N-Acetyl-D-glucosamine [periplasm] | several | - | - | -
Adenine transport via diffusion (extracellular to periplasm) | Adenine [extracellular space] <-> Adenine [periplasm] | several | - | - | -
AEP transport via diffusion extracellular to periplasm | 2-Aminoethylphosphonate [extracellular space] <-> 2-Aminoethylphosphonate [periplasm] | several | - | - | -
Alpha-ketoglutarate transport via diffusion (extracellular to periplasm) | 2-Oxoglutarate [extracellular space] <-> 2-Oxoglutarate [periplasm] | several | - | - | -
L-alanine transport via diffusion (extracellular to periplasm) | L-Alanine [extracellular space] <-> L-Alanine [periplasm] | several | - | - | -
GlcNAc-anhMurNAc transport via diffusion (extracellular to periplasm) | N-Acetyl-D-glucosamine(anhydrous)N-Acetylmuramic acid [extracellular space] <-> N-Acetyl-D-glucosamine(anhydrous)N-Acetylmuramic acid [periplasm] | several | - | - | -
Arbutin transport via diffusion (extracellular to periplasm) | Arbutin [extracellular space] -> Arbutin [periplasm] | several | - | - | -
L-arabinose transport via diffusion (extracellular to periplasm) | L-Arabinose [extracellular space] <-> L-Arabinose [periplasm] | several | - | - | -
L-arginine transport via diffusion (extracellular to periplasm) | L-Arginine [extracellular space] <-> L-Arginine [periplasm] | several | - | - | -
L-asparagine transport via diffusion (extracellular to periplasm) | L-Asparagine [extracellular space] <-> L-Asparagine [periplasm] | several | - | - | -
Arsenite transport via diffusion (extracellular to periplasm) | Arsenite [extracellular space] <-> Arsenite [periplasm] | several | - | - | -
L-aspartate transport via diffusion (extracellular to periplasm) | L-Aspartate [extracellular space] <-> L-Aspartate [periplasm] | several | - | - | -
Beta-alanine transport via diffusion (extracellular to periplasm) | Beta-Alanine [extracellular space] <-> Beta-Alanine [periplasm] | several | - | - | -
Cadmium (Cd+2) transport via diffusion (extracellular to periplasm) | Cadmium [extracellular space] <-> Cadmium [periplasm] | several | - | - | -
Choline transport via diffusion (extracellular to periplasm) | Choline [extracellular space] <-> Choline [periplasm] | several | - | - | -
Chitobiose transport via diffusion (extracellular to periplasm) | N,N'-diacetylchitobiose [extracellular space] <-> N,N'-diacetylchitobiose [periplasm] | several | - | - | -
Citrate transport via diffusion (extracellular to periplasm) | Citrate [extracellular space] <-> Citrate [periplasm] | several | - | - | -
Cellobiose transport transport via diffusion extracellular to periplasm | Cellobiose [extracellular space] <-> Cellobiose [periplasm] | several | - | - | -
Chloride (Cl-1) transport via diffusion (extracellular to periplasm) | Chloride [extracellular space] <-> Chloride [periplasm] | several | - | - | -
Chloramphenicol transport via diffusion (extracellular to periplasm) | Chloramphenicol [extracellular space] <-> Chloramphenicol [periplasm] | several | - | - | -
CO2 transport via diffusion (extracellular to periplasm) | CO2 [extracellular space] <-> CO2 [periplasm] | several | - | none (spontaneous) | -
L-carnitine transport via diffusion (extracellular to periplasm) | L-Carnitine [extracellular space] <-> L-Carnitine [periplasm] | several | - | - | -
1,5-Diaminopentane transport via diffusion (extracellular to periplasm) | 1,5-Diaminopentane [extracellular space] <-> 1,5-Diaminopentane [periplasm] | several | - | - | -
Decanoate transport via diffusion (extracellular to periplasm) | Decanoate (n-C10:0) [extracellular space] <-> Decanoate (n-C10:0) [periplasm] | several | - | - | -
D-serine transport via diffusion (extracellular to periplasm) | D-Serine [extracellular space] <-> D-Serine [periplasm] | several | - | - | -
Ethanolamine transport via diffusion (extracellular) | Ethanolamine [extracellular space] <-> Ethanolamine [periplasm] | several | - | - | -
Iron (II) transport via diffusion (extracellular to periplasm) | Fe2+ [extracellular space] <-> Fe2+ [periplasm] | several | - | - | -
Iron (III) transport via diffusion (extracellular to periplasm) | Iron (Fe3+) [extracellular space] <-> Iron (Fe3+) [periplasm] | several | - | - | -
Glycero-3-phosphocholine transport via diffusion (extracellular to periplasm) | Sn-Glycero-3-phosphocholine [extracellular space] <-> Sn-Glycero-3-phosphocholine [periplasm] | several | - | - | -
Glycero-3-phosphoethanolamine transport via diffusion (extracellular to periplasm) | Sn-Glycero-3-phosphoethanolamine [extracellular space] <-> Sn-Glycero-3-phosphoethanolamine [periplasm] | several | - | - | -
Glycero-3-phospho-1-inositol transport via diffusion (extracellular to periplasm) | Sn-Glycero-3-phospho-1-inositol [extracellular space] <-> Sn-Glycero-3-phospho-1-inositol [periplasm] | several | - | - | -
Glycerophosphserine transport via diffusion (extracellular to periplasm) | Glycerophosphoserine [extracellular space] <-> Glycerophosphoserine [periplasm] | several | - | - | -
D-galactose transport via diffusion (extracellular to periplasm) | D-Galactose [extracellular space] <-> D-Galactose [periplasm] | several | - | - | -
L-glutamine transport via diffusion (extracellular to periplasm) | L-Glutamine [extracellular space] <-> L-Glutamine [periplasm] | several | - | - | -
Glycine betaine transport via diffusion (extracellular to periplasm) | Glycine betaine [extracellular space] <-> Glycine betaine [periplasm] | several | - | - | -
H2O transport via diffusion (extracellular to periplasm) | H2O [extracellular space] <-> H2O [periplasm] | several | - | none (spontaneous) | -
L-histidine transport via diffusion (extracellular to periplasm) | L-Histidine [extracellular space] <-> L-Histidine [periplasm] | several | - | - | -
L-homoserine transport via diffusion (extracellular to periplasm) | L-Homoserine [extracellular space] <-> L-Homoserine [periplasm] | several | - | - | -
Hexanoate transport via diffusion (extracellular to periplasm) | Hexanoate (n-C6:0) [extracellular space] <-> Hexanoate (n-C6:0) [periplasm] | several | - | - | -
Citrate transport via diffusion extracellular to periplasm | Isocitrate [extracellular space] <-> Isocitrate [periplasm] | several | - | - | -
L-alanyl-L-glutamate transport via diffusion (extracellular to periplasm) | L-alanine-L-glutamate [extracellular space] <-> L-alanine-L-glutamate [periplasm] | several | - | - | -
Lactose transport via diffusion (extracellular to periplasm) | Lactose [extracellular space] <-> Lactose [periplasm] | several | - | - | -
L-lysine transport via diffusion (extracellular to periplasm) | L-Lysine [extracellular space] <-> L-Lysine [periplasm] | several | - | - | -
D-mannose transport via diffusion (extracellular to periplasm) | D-Mannose [extracellular space] <-> D-Mannose [periplasm] | several | - | - | -
Methanol transport via diffusion (extracellular to periplasm) | Methanol [extracellular space] <-> Methanol [periplasm] | several | - | none (spontaneous) | -
D-methionine transport via diffusion (extracellular to periplasm) | D-Methionine [extracellular space] <-> D-Methionine [periplasm] | several | - | - | -
Magnesium (Mg+2) transport via diffusion (extracellular to periplasm) | Magnesium [extracellular space] <-> Magnesium [periplasm] | several | - | - | -
S-methyl-L-methionine transport via diffusion (extracellular to periplasm) | S-Methyl-L-methionine [extracellular space] <-> S-Methyl-L-methionine [periplasm] | several | - | - | -
Ammonia transport via diffusion (extracellular to periplasm) | Ammonium [extracellular space] <-> Ammonium [periplasm] | several | - | none (spontaneous) | -
Nitrite transport via diffusion (extracellular to periplasm) | Nitrite [extracellular space] <-> Nitrite [periplasm] | several | - | - | -
Nitrate transport via diffusion (extracellular to periplasm) | Nitrate [extracellular space] <-> Nitrate [periplasm] | several | - | - | -
Oxygen transport via diffusion (extracellular to periplasm) | O2 [extracellular space] <-> O2 [periplasm] | several | - | none (spontaneous) | -
Octanoate transport via diffusion (extracellular to periplasm) | Octanoate (n-C8:0) [extracellular space] <-> Octanoate (n-C8:0) [periplasm] | several | - | - | -
Ornithine transport via diffusion (extracellular to periplasm) | Ornithine [extracellular space] <-> Ornithine [periplasm] | several | - | - | -
Phenethylacetaldehyde transport via diffusion (extracellular to periplasm) | Phenylacetaldehyde [extracellular space] <-> Phenylacetaldehyde [periplasm] | several | - | - | -
Phenethylamine transport via diffusion (extracellular to periplasm) | Phenethylamine [extracellular space] <-> Phenethylamine [periplasm] | several | - | - | -
L-phenylalanine transport via diffusion (extracellular to periplasm) | L-Phenylalanine [extracellular space] <-> L-Phenylalanine [periplasm] | several | - | - | -
Propionate transport via diffusion | Propionate (n-C3:0) [extracellular space] <-> Propionate (n-C3:0) [periplasm] | several | - | - | -
L-proline transport via diffusion (extracellular to periplasm) | L-Proline [extracellular space] <-> L-Proline [periplasm] | several | - | - | -
Putrescine transport via diffusion (extracellular to periplasm) | Putrescine [extracellular space] <-> Putrescine [periplasm] | several | - | - | -
Raffinose transport transport via diffusion extracellular to periplasm | Raffinose [extracellular space] <-> Raffinose [periplasm] | several | - | - | -
Ribose transport via diffusion (extracellular to periplasm) | D-Ribose [extracellular space] <-> D-Ribose [periplasm] | several | - | - | -
Selenate transport via diffusion (extracellular to periplasm) | Selenate [extracellular space] <-> Selenate [periplasm] | several | - | - | -
Shikimate transport via diffusion (extracellular to periplasm) | Shikimate [extracellular space] <-> Shikimate [periplasm] | several | - | - | -
Selenite transport via diffusion (extracellular to periplasm) | Selenite [extracellular space] <-> Selenite [periplasm] | several | - | - | -
Sulfite transport via diffusion (extracellular to periplasm) | Sulfite [extracellular space] <-> Sulfite [periplasm] | several | - | - | -
Sulfate transport via diffusion (extracellular to periplasm) | Sulfate [extracellular space] <-> Sulfate [periplasm] | several | - | - | -
Sucrose transport transport via diffusion (extracellular to periplasm) | Sucrose [extracellular space] <-> Sucrose [periplasm] | several | - | - | -
Sucrose transport via permease | Sucrose [periplasm] -> Sucrose [cytosol] | several | - | k141_53_63 | -
Tetrathionate transport via diffusion extracellular to periplasm | Tetrathionate [extracellular space] <-> Tetrathionate [periplasm] | several | - | - | -
Trehalose transport via diffusion (extracellular to periplasm) | Trehalose [extracellular space] <-> Trehalose [periplasm] | several | - | - | -
L-tryptophan transport via diffusion (extracellular to periplasm) | L-Tryptophan [extracellular space] <-> L-Tryptophan [periplasm] | several | - | - | -
L-tyrosine transport via diffusion (extracellular to periplasm) | L-Tyrosine [extracellular space] <-> L-Tyrosine [periplasm] | several | - | - | -
Uric acid transport | Urate [extracellular space] <-> Urate [periplasm] | several | - | - | -
Uracil transport via diffusion (extracellular to periplasm) | Uracil [extracellular space] <-> Uracil [periplasm] | several | - | - | -
Xanthine transport via diffusion (extracellular to periplasm) | Xanthine [extracellular space] <-> Xanthine [periplasm] | several | - | - | -
D-xylose transport via diffusion (extracellular to periplasm) | D-Xylose [extracellular space] <-> D-Xylose [periplasm] | several | - | - | -

Subsystem: Transport, Outer Membrane Porin